Exchange and demand reactions in an organism or community that the file does not name
Subsystem of bin30.mdl (vicru93/Community-scale-metabolic-modelling-in-AD), a genome-scale metabolic model of an organism or community that the file does not name. It holds 104 reactions.

Boundary reactions, extracellular space, both ways: CO2; Gly-Tyr; L-Cysteate; ala-L-glu-L; Maltose; Ursin; L-Leucine; gly-pro-L; Nitrous oxide; L-alanylglycine; chromate; L-Methionine; Dulcose; L-Valine; fe3; Fe2+; Folate; Pb; Formate; Gly-Leu; Gly-Gln; AMP; Gly-Cys; ala-L-asp-L; gly-asp-L; hexanesulfonate; L-Isoleucine; Pyruvate; ala-L-Thr-L; Salicin; L-Proline; GLUM; D-Glucose; H2S; Mg; ethanesulfonate; K+; D-Mannitol; L-methionine R-oxide; met-L-ala-L; H2; NH3; Glycine; Riboflavin; methanesulfonate; Na+; Cys-Gly; Sulfite; Isethionate; Gly-Phe; Acetate; D-Mannose; Tetrathionate; NO; Cl-; L-Aspartate; TRHL; ARSENOBETAINE; Fe-enterochlin; Ca2+; Acetaldehyde; Enterobactin; Mn2+; L-Tyrosine; Cu2+; XAN; Co2+; D-Ribose; gly-asn-L; Zn2+; Sulfate; Phosphate; H+; Ala-Leu; Ala-His; gly-glu-L; CoA; H2S2O3; L-Glutamate; Sucrose; (R)-1,2-Propanediol; D-Methionine; D-Fructose; MOPS; N-Acetyl-D-glucosamine; Propionate; GMP; H2O; D-Lactate; BIOT; Ala-Gln; O2; BET; Hg2+; Gly-Met; Taurine; butanesulfonate; Cd2+; L-Methionine S-oxide; Thiamin; Sulfoacetate; Molybdate.
Boundary reactions, cytosol, leaves the system: glycogen(n-1); Biomass.